One subsystem of Path2Models BMID000000140696, a genome-scale metabolic model of Buchnera aphidicola (Cinara tujafilina): 3 reactions and 3 genes.
The model assigns no subsystems; reactions are grouped by the KEGG pathway of their KEGG reaction, so a group may be only a fragment of its pathway. Arrows are two-way because the pipeline did not curate directions.

reaction | equation | compartment | EC | gene rule | PMID
L-Isoleucine:2-oxoglutarate aminotransferase | 2-oxoglutarate + L-isoleucine zwitterion <-> (S)-3-methyl-2-oxovalerate + L-glutamate | intracellular | 2.6.1.42, 2.6.1.67 | MetaCyc_MONOMER_6016 | -
L-Leucine:2-oxoglutarate aminotransferase | 4-methyl-2-oxopentanoate + L-glutamate <-> L-leucine zwitterion + 2-oxoglutarate | intracellular | 2.6.1.42, 2.6.1.6, 2.6.1.67 | MetaCyc_MONOMER_6040 | -
L-Valine:2-oxoglutarate aminotransferase | 3-methyl-2-oxobutanoate + L-glutamate <-> L-valine zwitterion + 2-oxoglutarate | intracellular | 2.6.1.42, 2.6.1.6 | MetaCyc_MONOMER_6028 | -

Genes: MetaCyc_MONOMER_6016, MetaCyc_MONOMER_6040, MetaCyc_MONOMER_6028

Subsystem: Glucosinolate biosynthesis